Pathway: Sulfur cycle - Lactiplantibacillus plantarum ZJ316
KEGG pathway lpt01320
Organism: Lactiplantibacillus plantarum ZJ316 (Prokaryotes > Bacteria > Bacilli > Lactiplantibacillus)
Projected from a reference pathway through KEGG orthologs, so not all of it need apply to this organism.
Class: Pathway map

Reactions:
- Sulfate => Adenylyl sulfate. ATP + Sulfate <=> Diphosphate + Adenylyl sulfate (R00529, EC 2.7.7.4). Catalysed by sulfate adenylyltransferase: sat (zj316_1429).
- Adenylyl sulfate => 3'-Phosphoadenylyl sulfate. ATP + Adenylyl sulfate <=> ADP + 3'-Phosphoadenylyl sulfate (R00509, EC 2.7.1.25). Catalysed by adenylylsulfate kinase: cysC (zj316_1430).
- Hydrogen sulfide => L-Cysteine. O-Acetyl-L-serine + Hydrogen sulfide <=> L-Cysteine + Acetate (R00897, EC 2.5.1.47). Catalysed by cysteine synthase: cbs (zj316_0456).

Modules complete in this genome:
- Cysteine biosynthesis, serine => cysteine (M00021)
